Cardiolipin Biosynthesis CL(a-13:0/i-20:0/i-20:0/i-20:0)[rac] (PW555244)

Organism: Mus musculus
Category: Metabolic
Propagated by homology from PW499273

Description
Cardiolipin (CL) is an important component of the inner mitochondrial membrane where it constitutes about 20% of the total lipid composition. It is essential for the optimal function of numerous enzymes that are involved in mitochondrial energy metabolism (Wikipedia). Cardiolipin biosynthesis occurs mainly in the mitochondria, but there also exists an alternative synthesis route for CDP-diacylglycerol that takes place in the endoplasmic reticulum. This second route may supplement this pathway. All membrane-localized enzymes are coloured dark green in the image. First, dihydroxyacetone phosphate (or glycerone phosphate) from glycolysis is used by the cytosolic enzyme glycerol-3-phosphate dehydrogenase [NAD(+)] to synthesize sn-glycerol 3-phosphate. Second, the mitochondrial outer membrane enzyme glycerol-3-phosphate acyltransferase esterifies an acyl-group to the sn-1 position of sn-glycerol 3-phosphate to form 1-acyl-sn-glycerol 3-phosphate (lysophosphatidic acid or LPA). Third, the enzyme 1-acyl-sn-glycerol-3-phosphate acyltransferase converts LPA into phosphatidic acid (PA or 1,2-diacyl-sn-glycerol 3-phosphate) by esterifying an acyl-group to the sn-2 position of the glycerol backbone. PA is then transferred to the inner mitochondrial membrane to continue cardiolipin synthesis. Fourth, magnesium-dependent phosphatidate cytidylyltransferase catalyzes the conversion of PA into CDP-diacylglycerol. Fifth, CDP-diacylglycerol--glycerol-3-phosphate 3-phosphatidyltransferase synthesizes phosphatidylglycerophosphate (PGP). Sixth, phosphatidylglycerophosphatase and protein-tyrosine phosphatase dephosphorylates PGP to form phosphatidylglycerol (PG). Last, cardiolipin synthase catalyzes the synthesis of cardiolipin by transferring a phosphatidyl group from a second CDP-diacylglycerol to PG. It requires a divalent metal cation cofactor.

Proteins
Glycerol-3-phosphate dehydrogenase [NAD(+)], cytoplasmic (Gpd1, P13707); Glycerol-3-phosphate dehydrogenase [NAD(+)], cytoplasmic (Gpd1, Q5DTS5); 1-Acyl-sn-glycerol-3-phosphate acyltransferase epsilon (Agpat5, Q9D1E8); 1-acyl-sn-glycerol-3-phosphate acyltransferase epsilon (Agpat5, Q8CGN6); Phosphatidate cytidylyltransferase 2 (Cds2, Q99L43); Phosphatidate cytidylyltransferase 2 (Cds2, Q6NSU1); CDP-diacylglycerol--glycerol-3-phosphate 3-phosphatidyltransferase, mitochondrial (Pgs1, Q8BHF7); CDP-diacylglycerol--glycerol-3-phosphate 3-phosphatidyltransferase, mitochondrial (Pgs1, Q8R4R7); Phosphatidylglycerophosphatase and protein-tyrosine phosphatase 1 (Ptpmt1, Q66GT5); Phosphatidylglycerophosphatase and protein-tyrosine phosphatase 1 (Ptpmt1, Q9D622); Glycerol-3-phosphate acyltransferase; Cardiolipin synthase

Genes in the diagram
Gpam, Crls1

Metabolites
Anteisotridecanoyl-CoA; CDP-DG(a-13:0/i-20:0); CDP-DG(i-20:0/i-20:0); Coenzyme A; Cytidine monophosphate; Cytidine triphosphate; Dihydroxyacetone phosphate; Glycerol 3-phosphate; Hydrogen Ion; Isoeicosanoyl-CoA; LysoPA(a-13:0/0:0); NAD; NADH; PA(a-13:0/i-20:0); PG(16:0/16:0); PGP(a-13:0/i-20:0); Phosphate; Pyrophosphate; Water

Reactions among these elements
1. Dihydroxyacetone phosphate + NADH => Glycerol 3-phosphate + NAD; enzyme: Glycerol-3-phosphate dehydrogenase [NAD(+)], cytoplasmic (Gpd1)
2. Anteisotridecanoyl-CoA + Glycerol 3-phosphate => Coenzyme A + LysoPA(a-13:0/0:0); enzyme: Glycerol-3-phosphate acyltransferase
3. LysoPA(a-13:0/0:0) + Isoeicosanoyl-CoA => PA(a-13:0/i-20:0) + Coenzyme A; enzyme: 1-Acyl-sn-glycerol-3-phosphate acyltransferase epsilon
4. Cytidine triphosphate + PA(a-13:0/i-20:0) => Pyrophosphate + CDP-DG(a-13:0/i-20:0); enzyme: Phosphatidate cytidylyltransferase 2
5. CDP-DG(a-13:0/i-20:0) + Glycerol 3-phosphate => PGP(a-13:0/i-20:0) + Cytidine monophosphate; enzyme: CDP-diacylglycerol--glycerol-3-phosphate 3-phosphatidyltransferase, mitochondrial